Degradation of aromatic compounds - Stenotrophomonas geniculata
KEGG pathway sgen01220
Organism: Stenotrophomonas geniculata (Prokaryotes > Bacteria > other Gammaproteobacteria > Stenotrophomonas)
Genes are placed on KEGG's reference pathway by orthology. The organism may not use every step.
Class: Pathway map

Xylene degradation, xylene => methylbenzoate (module M00537, partly present)
(1) p-Xylene => 4-Methylbenzyl alcohol. Reaction R05288. No gene is listed for this step.
(2) 4-Methylbenzyl alcohol => p-Tolualdehyde. 4-Methylbenzyl alcohol + NAD+ <=> p-Tolualdehyde + NADH + H+ (R05282, EC 1.1.1.90). Catalysed by aryl-alcohol dehydrogenase: RKE57_18185.
(3) p-Tolualdehyde => Toluate. p-Tolualdehyde + NADP+ + H2O <=> Toluate + NADPH + H+ (R05289, EC 1.2.1.28). Catalysed by benzaldehyde dehydrogenase (NAD): RKE57_18190.
(4) New starting compound: o-Xylene => 2-Methylbenzyl alcohol. Reaction R05442. No gene is listed for this step.
(5) 2-Methylbenzyl alcohol => 2-Methylbenzaldehyde. 2-Methylbenzyl alcohol + NAD+ <=> 2-Methylbenzaldehyde + NADH + H+ (R05348, EC 1.1.1.90). Catalysed by aryl-alcohol dehydrogenase: RKE57_18185.
(6) 2-Methylbenzaldehyde => o-Toluate. 2-Methylbenzaldehyde + NADP+ + H2O <=> o-Toluate + NADPH + H+ (R05663, EC 1.2.1.28). Catalysed by benzaldehyde dehydrogenase (NAD): RKE57_18190.
(7) New starting compound: m-Xylene => 3-Methylbenzyl alcohol. Reaction R05443. No gene is listed for this step.
(8) 3-Methylbenzyl alcohol => 3-Methylbenzaldehyde. 3-Methylbenzyl alcohol + NAD+ <=> 3-Methylbenzaldehyde + NADH + H+ (R05347, EC 1.1.1.90). Catalysed by aryl-alcohol dehydrogenase: RKE57_18185.
(9) 3-Methylbenzaldehyde => m-Methylbenzoate. 3-Methylbenzaldehyde + NADP+ + H2O <=> m-Methylbenzoate + NADPH + H+ (R05664, EC 1.2.1.28). Catalysed by benzaldehyde dehydrogenase (NAD): RKE57_18190.

Toluene degradation, toluene => benzoate (module M00538, partly present)
(1) Toluene => Benzyl alcohol. Reaction R02550. No gene is listed for this step.
(2) Benzyl alcohol => Benzaldehyde. Benzyl alcohol + NAD+ <=> Benzaldehyde + NADH + H+ (R01763, EC 1.1.1.90). Catalysed by aryl-alcohol dehydrogenase: RKE57_18185.
(3) Benzaldehyde => Benzoate. Benzaldehyde + NAD+ + H2O <=> Benzoate + NADH + H+ (R01419, EC 1.2.1.28). Catalysed by benzaldehyde dehydrogenase (NAD): RKE57_18190.

Further reactions
  2-Hydroxy-2,4-pentadienoate => 4-Hydroxy-2-oxopentanoate. 2-Hydroxy-2,4-pentadienoate + H2O <=> 4-Hydroxy-2-oxopentanoate (R02601, EC 4.2.1.80). Catalysed by 2-keto-4-pentenoate hydratase: RKE57_21325.
  trans-Cinnamate => cis-3-(3-Carboxyethenyl)-3,5-cyclohexadiene-1,2-diol. trans-Cinnamate + Oxygen + NADH + H+ <=> cis-3-(3-Carboxyethenyl)-3,5-cyclohexadiene-1,2-diol + NAD+ (R06783, EC 1.14.12.19). Catalysed by 3-phenylpropionate/trans-cinnamate dioxygenase ferredoxin component: RKE57_04955.
  3-Hydroxybenzaldehyde => 3-Hydroxybenzoate. 3-Hydroxybenzaldehyde + NAD+ + H2O <=> 3-Hydroxybenzoate + NADH + H+ (R07667, EC 1.2.1.28). Catalysed by benzaldehyde dehydrogenase (NAD): RKE57_18190.
  Phenylpropanoate => cis-3-(Carboxy-ethyl)-3,5-cyclo-hexadiene-1,2-diol. Phenylpropanoate + Oxygen + NADH + H+ <=> cis-3-(Carboxy-ethyl)-3,5-cyclo-hexadiene-1,2-diol + NAD+ (R06782, EC 1.14.12.19). Catalysed by 3-phenylpropionate/trans-cinnamate dioxygenase ferredoxin component: RKE57_04955.
  1-Hydroxymethylnaphthalene => 1-Naphthaldehyde. 1-Hydroxymethylnaphthalene + NAD+ <=> 1-Naphthaldehyde + NADH + H+ (R06917, EC 1.1.1.1). Catalysed by S-(hydroxymethyl)glutathione dehydrogenase / alcohol dehydrogenase: RKE57_17660; alcohol dehydrogenase, propanol-preferring: adhP (RKE57_21285).
  (2-Naphthyl)methanol => 2-Naphthaldehyde. (2-Naphthyl)methanol + NAD+ <=> 2-Naphthaldehyde + NADH + H+ (R06927, EC 1.1.1.1). Catalysed by S-(hydroxymethyl)glutathione dehydrogenase / alcohol dehydrogenase: RKE57_17660; alcohol dehydrogenase, propanol-preferring: adhP.
